One subsystem of AGORA2 Bacillus cereus VDM034, a genome-scale metabolic model of Bacillus cereus VDM034, version 2.01: 3 reactions and 2 genes.

- alpha,beta-Dihydroxyethyl-ThDP + formaldehyde ⇌ glycerone + proton + Thiamine diphosphate in the cytosol. alpha,beta-Dihydroxyethyl-TPP:formaldehyde glycolaldehydetransferase, encoded by WP_002190646.1.
- formaldehyde + D-xylulose 5-phosphate(2-) ⇌ glycerone + Glyceraldehyde 3-phosphate in the cytosol. D-Xylulose-5-phosphate:formaldehyde glycolaldehydetransferase, encoded by WP_002190646.1.
- 5,10-Methylenetetrahydromethanopterin + Nicotinamide adenine dinucleotide phosphate ⇌ 5,10-Methenyl-5,6,7,8-tetrahydromethanopterin + Nicotinamide adenine dinucleotide phosphate - reduced in the cytosol. 5,10-Methylenetetrahydromethanopterin: NADP+ Oxidoreductase, encoded by WP_002029484.1.

Genes: WP_002190646.1, WP_002029484.1

Subsystem: Methane metabolism